One subsystem of MGYG000316747.gff (ParkinsonLab/ChickenGIT_modeling), a genome-scale metabolic model of an organism or community that the file does not name: 20 reactions and 21 genes.

1. L-Tyrosine:tRNA(Tyr) ligase (AMP-forming), EC 6.1.1.1
   ATP + L-Tyrosine + tRNA(Tyr) ⇌ H+ + AMP + PPi + L-Tyrosyl-tRNA(Tyr)  (cytosol)
   Genes: MGYG000316747_22_19249_20439

2. L-Alanine:tRNA(Ala) ligase (AMP-forming), EC 6.1.1.7
   ATP + L-Alanine + tRNA(Ala) ⇌ H+ + AMP + PPi + L-Alanyl-tRNA  (cytosol)
   Genes: MGYG000316747_10_43089_41287

3. L-Arginine:tRNA(Arg) ligase (AMP-forming), EC 6.1.1.19
   ATP + L-Arginine + tRNA(Arg) ⇌ H+ + AMP + PPi + L-Arginyl-tRNA  (cytosol)
   Genes: MGYG000316747_30_15771_17456

4. L-Asparagine:tRNA(Asn) ligase (AMP-forming), EC 6.1.1.22
   ATP + L-Asparagine + tRNA(Asn) ⇌ H+ + AMP + PPi + Asn-tRNA(Asn)  (cytosol)
   Genes: MGYG000316747_1_163617_164981

5. L-Cysteine:tRNA(Cys) ligase (AMP-forming), EC 6.1.1.16
   ATP + L-Cysteine + tRNA(Cys) ⇌ H+ + AMP + PPi + L-Cysteinyl-tRNA(Cys)  (cytosol)
   Genes: MGYG000316747_10_44999_43626

6. L-Glutamine:tRNA(Gln) ligase (AMP-forming), EC 6.1.1.18
   ATP + L-Glutamine + tRNA(Gln) ⇌ H+ + AMP + PPi + Gln-tRNA(Gln)  (cytosol)
   Genes: MGYG000316747_10_27546_25918

7. Glycine:tRNA(Gly) ligase (AMP-forming), EC 6.1.1.14
   ATP + Glycine + tRNA(Gly) → H+ + AMP + PPi + Glycyl-tRNA(Gly)  (cytosol)
   Genes: MGYG000316747_10_27847_29202

8. L-Histidine:tRNA(His) ligase (AMP-forming), EC 6.1.1.21
   ATP + L-Histidine + tRNA(His) ⇌ H+ + AMP + PPi + L-Histidyl-tRNA(His)  (cytosol)
   Genes: MGYG000316747_61_1679_453

9. L-Isoleucine:tRNA(Ile) ligase (AMP-forming), EC 6.1.1.5
   ATP + L-Isoleucine + tRNA(Ile) → H+ + AMP + PPi + L-Isoleucyl-tRNA(Ile)  (cytosol)
   Genes: MGYG000316747_1_64293_67373 or MGYG000316747_2_100113_102719

10. L-Leucine:tRNA(Leu) ligase (AMP-forming), EC 6.1.1.4
   ATP + L-Leucine + tRNA(Leu) ⇌ H+ + AMP + PPi + L-Leucyl-tRNA  (cytosol)
   Genes: MGYG000316747_54_2562_190

11. L-Methionine:tRNAMet ligase (AMP-forming), EC 6.1.1.10
   ATP + L-Methionine + tRNA(Met) ⇌ H+ + AMP + PPi + L-Methionyl-tRNA  (cytosol)
   Genes: MGYG000316747_50_7535_5547

12. L-Phenylalanine:tRNA(Ala) ligase (AMP-forming), EC 6.1.1.20
   ATP + L-Phenylalanine + tRNA(Phe) ⇌ H+ + AMP + PPi + L-Phenylalanyl-tRNA(Phe)  (cytosol)
   Genes: MGYG000316747_39_4711_2327 and MGYG000316747_39_5711_4767

13. L-Proline:tRNA(Pro) ligase (AMP-forming), EC 6.1.1.15
   ATP + L-Proline + tRNA(Pro) ⇌ 2 H+ + AMP + PPi + L-Prolyl-tRNA(Pro)  (cytosol)
   Genes: MGYG000316747_1_160225_161634

14. L-Serine:tRNA(Ser) ligase (AMP-forming), EC 6.1.1.11
   ATP + L-Serine + tRNA(Ser) ⇌ 2 H+ + AMP + PPi + L-Seryl-tRNA(Ser)  (cytosol)
   Genes: MGYG000316747_18_3656_2400

15. L-Threonine:tRNA(Thr) ligase (AMP-forming), EC 6.1.1.3
   ATP + L-Threonine + tRNA(Thr) ⇌ 2 H+ + AMP + PPi + L-Threonyl-tRNA(Thr)  (cytosol)
   Genes: MGYG000316747_54_3673_5571

16. L-Tryptophan -tRNA(Trp) ligase (AMP-forming), EC 6.1.1.2
   ATP + L-Tryptophan + tRNA(Trp) → H+ + AMP + PPi + L-Tryptophanyl-tRNA(Trp)  (cytosol)
   Genes: MGYG000316747_5_100691_101671

17. L-Valine:tRNAVal ligase (AMP-forming), EC 6.1.1.9
   ATP + L-Valine + tRNA(Val) ⇌ H+ + AMP + PPi + L-Valyl-tRNA(Val)  (cytosol)
   Genes: MGYG000316747_1_64293_67373 or MGYG000316747_2_100113_102719

18. L-Aspartate:tRNA(Asp) ligase (AMP-forming), EC 6.1.1.23
   ATP + L-Aspartate + tRNA(Asp) ⇌ H+ + AMP + PPi + L-Aspartyl-tRNA(Asp)  (cytosol)
   Genes: MGYG000316747_51_4517_2772

19. L-Glutamate:tRNA(Glu) ligase (AMP-forming), EC 6.1.1.17
   ATP + L-Glutamate + tRNA-Glu → H+ + AMP + PPi + L-Glutamyl-tRNA-Glu  (cytosol)
   Genes: MGYG000316747_2_76267_77787

20. Lysyl-tRNA synthetase, EC 6.1.1.6
   ATP + L-Lysine + tRNA(Lys) ⇌ H+ + AMP + PPi + L-Lysine-tRNA (Lys)  (cytosol)
   Genes: MGYG000316747_32_13675_15144

Genes: MGYG000316747_22_19249_20439, MGYG000316747_10_43089_41287, MGYG000316747_30_15771_17456, MGYG000316747_1_163617_164981, MGYG000316747_10_44999_43626, MGYG000316747_10_27546_25918, MGYG000316747_10_27847_29202, MGYG000316747_61_1679_453, MGYG000316747_1_64293_67373, MGYG000316747_2_100113_102719, MGYG000316747_54_2562_190, MGYG000316747_50_7535_5547, MGYG000316747_39_4711_2327, MGYG000316747_39_5711_4767, MGYG000316747_1_160225_161634, MGYG000316747_18_3656_2400, MGYG000316747_54_3673_5571, MGYG000316747_5_100691_101671, MGYG000316747_51_4517_2772, MGYG000316747_2_76267_77787, MGYG000316747_32_13675_15144

Subsystem: tRNA charging